Fatty acid biosynthesis in Roseburia intestinalis M50/1
Subsystem of Path2Models BMID000000142617, a genome-scale metabolic model of Roseburia intestinalis M50/1. It holds 33 reactions and 6 genes.
The model assigns no subsystems; reactions are grouped by the KEGG pathway of their KEGG reaction, so a group may be only a fragment of its pathway. Arrows are two-way because the pipeline did not curate directions.

1. Hexadecanoyl-[acyl-carrier protein]:malonyl-CoA C-acyltransferase(decarboxylating, oxoacyl- and enoyl-reducing), EC 1.3.1.9, 2.3.1.86
   H(+) + NADH(2-) + trans-Hexadec-2-enoyl-[acp] <=> NAD(+) + palmitoyl-[acyl-carrier protein]  (intracellular)
   Genes: ROI_01700

2. Hexadecanoyl-[acyl-carrier protein:malonyl-CoA C-acyltransferase(decarboxylating, oxoacyl- and enoyl-reducing and thioester-hydrolysing), EC 1.3.1.10, 2.3.1.85
   H(+) + trans-Hexadec-2-enoyl-[acp] + NADPH <=> NADP(+) + palmitoyl-[acyl-carrier protein]  (intracellular)
   Genes: ROI_01700

3. R07763, EC 1.1.1.100
   H(+) + 3-Oxostearoyl-[acp] + NADPH <=> 3-Hydroxyoctadecanoyl-[acp] + NADP(+)  (intracellular)
   Genes: ROI_01720 or ROI_13790

4. R07764, EC 4.2.1.134
   H2O + (2E)-Octadecenoyl-[acp] <=> 3-Hydroxyoctadecanoyl-[acp]  (intracellular)
   Genes: ROI_01740

5. (3R)-3-Hydroxypalmitoyl-[acyl-carrier-protein]:NADP+ oxidoreductase, EC 1.1.1.100, 2.3.1.85, 2.3.1.86
   H(+) + 3-oxopalmitoyl-[acyl-carrier protein] + NADPH <=> (3R)-3-Hydroxypalmitoyl-[acyl-carrier protein] + NADP(+)  (intracellular)
   Genes: ROI_01720 or ROI_13790

6. (3R)-3-Hydroxypalmitoyl-[acyl-carrier-protein] hydro-lyase, EC 2.3.1.85, 2.3.1.86, 4.2.1.59, 4.2.1.61
   H2O + trans-Hexadec-2-enoyl-[acp] <=> (3R)-3-Hydroxypalmitoyl-[acyl-carrier protein]  (intracellular)
   Genes: ROI_01740

7. (3R)-3-Hydroxytetradecanoyl-[acyl-carrier-protein]:NADP+ oxidoreductase, EC 1.1.1.100, 2.3.1.85, 2.3.1.86
   H(+) + 3-Oxotetradecanoyl-[acp] + NADPH <=> (3R)-3-Hydroxytetradecanoyl-[acyl-carrier protein] + NADP(+)  (intracellular)
   Genes: ROI_01720 or ROI_13790

8. (3R)-3-Hydroxypalmitoyl-[acyl-carrier-protein] hydro-lyase, EC 2.3.1.85, 2.3.1.86, 4.2.1.59, 4.2.1.61
   H2O + trans-Tetradec-2-enoyl-[acp] <=> (3R)-3-Hydroxytetradecanoyl-[acyl-carrier protein]  (intracellular)
   Genes: ROI_01740

9. (3R)-3-Hydroxydodecanoyl-[acyl-carrier-protein]:NADP+ oxidoreductase, EC 1.1.1.100, 2.3.1.85, 2.3.1.86
   H(+) + 3-Oxododecanoyl-[acp] + NADPH <=> (R)-3-Hydroxydodecanoyl-[acp] + NADP(+)  (intracellular)
   Genes: ROI_01720 or ROI_13790

10. (3R)-3-Hydroxybutanoyl-[acyl-carrier-protein] hydro-lyase, EC 2.3.1.85, 2.3.1.86, 4.2.1.58, 4.2.1.59, 4.2.1.60, 4.2.1.61
   H2O + trans-Dodec-2-enoyl-[acp] <=> (R)-3-Hydroxydodecanoyl-[acp]  (intracellular)
   Genes: ROI_01740

11. (3R)-3-Hydroxydecanoyl-[acyl-carrier-protein]:NADP+ oxidoreductase, EC 1.1.1.100, 2.3.1.85, 2.3.1.86
   H(+) + 3-Oxodecanoyl-[acp] + NADPH <=> (3R)-3-Hydroxydecanoyl-[acyl-carrier protein] + NADP(+)  (intracellular)
   Genes: ROI_01720 or ROI_13790

12. (3R)-3-Hydroxybutanoyl-[acyl-carrier-protein] hydro-lyase, EC 2.3.1.85, 2.3.1.86, 4.2.1.58, 4.2.1.59, 4.2.1.60, 4.2.1.61
   H2O + trans-Dec-2-enoyl-[acp] <=> (3R)-3-Hydroxydecanoyl-[acyl-carrier protein]  (intracellular)
   Genes: ROI_01740

13. (3R)-3-Hydroxyoctanoyl-[acyl-carrier-protein]:NADP+ oxidoreductase, EC 1.1.1.100, 2.3.1.85, 2.3.1.86
   H(+) + 3-Oxooctanoyl-[acp] + NADPH <=> (3R)-3-Hydroxyoctanoyl-[acyl-carrier protein] + NADP(+)  (intracellular)
   Genes: ROI_01720 or ROI_13790

14. (3R)-3-Hydroxybutanoyl-[acyl-carrier-protein] hydro-lyase, EC 2.3.1.85, 2.3.1.86, 4.2.1.58, 4.2.1.59, 4.2.1.61
   H2O + trans-Oct-2-enoyl-[acp] <=> (3R)-3-Hydroxyoctanoyl-[acyl-carrier protein]  (intracellular)
   Genes: ROI_01740

15. (3R)-3-Hydroxyhexanoyl-[acyl-carrier-protein]:NADP+ oxidoreductase, EC 1.1.1.100, 2.3.1.85, 2.3.1.86
   H(+) + 3-Oxohexanoyl-[acp] + NADPH <=> (R)-3-Hydroxyhexanoyl-[acp] + NADP(+)  (intracellular)
   Genes: ROI_01720 or ROI_13790

16. (3R)-3-Hydroxybutanoyl-[acyl-carrier-protein] hydro-lyase, EC 2.3.1.85, 2.3.1.86, 4.2.1.58, 4.2.1.59
   H2O + trans-Hex-2-enoyl-[acp] <=> (R)-3-Hydroxyhexanoyl-[acp]  (intracellular)
   Genes: ROI_01740

17. (3R)-3-Hydroxybutanoyl-[acyl-carrier protein]:NADP+ oxidoreductase, EC 1.1.1.100, 2.3.1.85, 2.3.1.86
   H(+) + acetoacetyl-[acyl-carrier protein] + NADPH <=> NADP(+) + (3R)-3-Hydroxybutanoyl-[acyl-carrier protein]  (intracellular)
   Genes: ROI_01720 or ROI_13790

18. (3R)-3-Hydroxybutanoyl-[acyl-carrier-protein] hydro-lyase, EC 4.2.1.58, 4.2.1.59
   H2O + But-2-enoyl-[acyl-carrier protein] <=> (3R)-3-Hydroxybutanoyl-[acyl-carrier protein]  (intracellular)
   Genes: ROI_01740

19. Tetradecanoyl-[acyl-carrier protein]:malonyl-CoA C-acyltransferase(decarboxylating, oxoacyl- and enoyl-reducing and thioester-hydrolysing), EC 1.3.1.10, 2.3.1.85
   H(+) + trans-Tetradec-2-enoyl-[acp] + NADPH <=> NADP(+) + myristoyl-[acyl-carrier protein]  (intracellular)
   Genes: ROI_01700

20. Tetradecanoyl-[acyl-carrier protein]:malonyl-CoA C-acyltransferase(decarboxylating, oxoacyl- and enoyl-reducing), EC 1.3.1.9, 2.3.1.86
   H(+) + NADH(2-) + trans-Tetradec-2-enoyl-[acp] <=> myristoyl-[acyl-carrier protein] + NAD(+)  (intracellular)
   Genes: ROI_01700

21. Dodecanoyl-[acyl-carrier protein]:malonyl-CoA C-acyltransferase(decarboxylating, oxoacyl- and enoyl-reducing), EC 1.3.1.9, 2.3.1.86
   H(+) + NADH(2-) + trans-Dodec-2-enoyl-[acp] <=> a dodecanoyl-[acp] + NAD(+)  (intracellular)
   Genes: ROI_01700

22. Dodecanoyl-[acyl-carrier protein]: malonyl-CoA C-acyltransferase(decarboxylating, oxoacyl- and enoyl-reducing and thioester-hydrolysing), EC 1.3.1.10, 2.3.1.85
   H(+) + trans-Dodec-2-enoyl-[acp] + NADPH <=> NADP(+) + a dodecanoyl-[acp]  (intracellular)
   Genes: ROI_01700

23. Decanoyl-[acyl-carrier protein]:malonyl-CoA C-acyltransferase(decarboxylating, oxoacyl- and enoyl-reducing and thioester-hydrolysing), EC 1.3.1.10, 2.3.1.85
   H(+) + trans-Dec-2-enoyl-[acp] + NADPH <=> decanoyl-[acyl-carrier protein] + NADP(+)  (intracellular)
   Genes: ROI_01700

24. Decanoyl-[acyl-carrier protein]:malonyl-CoA C-acyltransferase(decarboxylating, oxoacyl- and enoyl-reducing), EC 1.3.1.9, 2.3.1.86
   H(+) + NADH(2-) + trans-Dec-2-enoyl-[acp] <=> decanoyl-[acyl-carrier protein] + NAD(+)  (intracellular)
   Genes: ROI_01700

25. Octanoyl-[acyl-carrier protein]:malonyl-CoA C-acyltransferase(decarboxylating, oxoacyl- and enoyl-reducing), EC 1.3.1.9, 2.3.1.86
   H(+) + NADH(2-) + trans-Oct-2-enoyl-[acp] <=> NAD(+) + octanoyl-[acyl-carrier protein]  (intracellular)
   Genes: ROI_01700

26. Hexanoyl-[acyl-carrier protein]:malonyl-CoA C-acyltransferase(decarboxylating, oxoacyl- and enoyl-reducing), EC 1.3.1.9, 2.3.1.86
   H(+) + NADH(2-) + trans-Hex-2-enoyl-[acp] <=> Hexanoyl-[acp] + NAD(+)  (intracellular)
   Genes: ROI_01700

27. Hexanoyl-[acyl-carrier protein]:oxoacyl- and enoyl-reducing and thioester-hydrolysing), EC 1.3.1.10, 2.3.1.85
   H(+) + trans-Hex-2-enoyl-[acp] + NADPH <=> Hexanoyl-[acp] + NADP(+)  (intracellular)
   Genes: ROI_01700

28. Octanoyl-[acyl-carrier protein]:malonyl-CoA C-acyltransferase(decarboxylating, oxoacyl- and enoyl-reducing and thioester-hydrolysing), EC 1.3.1.10, 2.3.1.85
   H(+) + trans-Oct-2-enoyl-[acp] + NADPH <=> NADP(+) + octanoyl-[acyl-carrier protein]  (intracellular)
   Genes: ROI_01700

29. Butyryl-[acyl-carrier protein]:malonyl-CoA C-acyltransferase(decarboxylating, oxoacyl- and enoyl-reducing and thioester-hydrolysing), EC 1.3.1.10
   H(+) + But-2-enoyl-[acyl-carrier protein] + NADPH <=> Butyryl-[acp] + NADP(+)  (intracellular)
   Genes: ROI_01700

30. Butyryl-[acyl-carrier protein]:malonyl-CoA C-acyltransferase(decarboxylating, oxoacyl- and enoyl-reducing), EC 1.3.1.9, 2.3.1.86
   H(+) + NADH(2-) + But-2-enoyl-[acyl-carrier protein] <=> Butyryl-[acp] + NAD(+)  (intracellular)
   Genes: ROI_01700

31. R07765, EC 1.3.1.93
   H(+) + NADH(2-) + (2E)-Octadecenoyl-[acp] <=> Octadecanoyl-[acyl-carrier protein] + NAD(+)  (intracellular)
   Genes: ROI_01700

32. Malonyl-CoA:[acyl-carrier-protein] S-malonyltransferase, EC 2.3.1.0, 2.3.1.39, 2.3.1.85, 2.3.1.86
   CoA + carboxyacetyl-[acyl-carrier protein] <=> malonyl-CoA(5-) + holo-[acyl-carrier protein]  (intracellular)
   Genes: ROI_01710

33. Acetyl-CoA:carbon-dioxide ligase (ADP-forming), EC 6.4.1.2
   H(+) + malonyl-CoA(5-) + ADP + phosphate <=> acetyl-CoA(4-) + ATP + bicarbonate  (intracellular)
   Genes: ROI_01750